# Aminoacyl-tRNA biosynthesis - Escherichia coli O26:H11 11368 (EHEC)
KEGG pathway eoj00970
Organism: Escherichia coli O26:H11 11368 (EHEC) (Prokaryotes > Bacteria > Enterobacteria > Escherichia)
Genes are placed on KEGG's reference pathway by orthology. The organism may not use every step.
Class: Genetic Information Processing > Translation

[Reactions]
* L-Tyrosine => L-Tyrosyl-tRNA(Tyr). ATP + L-Tyrosine + tRNA(Tyr) <=> AMP + Diphosphate + L-Tyrosyl-tRNA(Tyr) (R02918, EC 6.1.1.1). Catalysed by tyrosyl-tRNA synthetase: tyrS (ECO26_2366).
* L-Alanine => L-Alanyl-tRNA. ATP + L-Alanine + tRNA(Ala) <=> AMP + Diphosphate + L-Alanyl-tRNA (R03038, EC 6.1.1.7). Catalysed by alanyl-tRNA synthetase: alaS (ECO26_3760).
* L-Arginine => L-Arginyl-tRNA(Arg). ATP + L-Arginine + tRNA(Arg) <=> AMP + Diphosphate + L-Arginyl-tRNA(Arg) (R03646, EC 6.1.1.19). Catalysed by arginyl-tRNA synthetase: argS (ECO26_2728).
* L-Asparagine => L-Asparaginyl-tRNA(Asn). ATP + L-Asparagine + tRNA(Asn) <=> AMP + Diphosphate + L-Asparaginyl-tRNA(Asn) (R03648, EC 6.1.1.22). Catalysed by asparaginyl-tRNA synthetase: asnS (ECO26_1057).
* L-Cysteine => L-Cysteinyl-tRNA(Cys). ATP + L-Cysteine + tRNA(Cys) <=> AMP + Diphosphate + L-Cysteinyl-tRNA(Cys) (R03650, EC 6.1.1.16). Catalysed by cysteinyl-tRNA synthetase: cysS (ECO26_0559).
* L-Glutamine => Glutaminyl-tRNA. ATP + L-Glutamine + tRNA(Gln) <=> AMP + Diphosphate + Glutaminyl-tRNA (R03652, EC 6.1.1.18). Catalysed by glutaminyl-tRNA synthetase: glnS (ECO26_0744).
* Glycine => Glycyl-tRNA(Gly). ATP + Glycine + tRNA(Gly) <=> AMP + Diphosphate + Glycyl-tRNA(Gly) (R03654, EC 6.1.1.14). Catalysed by glycyl-tRNA synthetase alpha chain: glyQ (ECO26_5042); glycyl-tRNA synthetase beta chain: glyS (ECO26_5043).
* L-Histidine => L-Histidyl-tRNA(His). ATP + L-Histidine + tRNA(His) <=> AMP + Diphosphate + L-Histidyl-tRNA(His) (R03655, EC 6.1.1.21). Catalysed by histidyl-tRNA synthetase: hisS (ECO26_3561).
* L-Isoleucine => L-Isoleucyl-tRNA(Ile). ATP + L-Isoleucine + tRNA(Ile) <=> AMP + Diphosphate + L-Isoleucyl-tRNA(Ile) (R03656, EC 6.1.1.5). Catalysed by isoleucyl-tRNA synthetase: ileS (ECO26_0026).
* L-Leucine => L-Leucyl-tRNA. ATP + L-Leucine + tRNA(Leu) <=> AMP + Diphosphate + L-Leucyl-tRNA (R03657, EC 6.1.1.4). Catalysed by leucyl-tRNA synthetase: leuS (ECO26_0716).
* L-Lysine => L-Lysyl-tRNA. ATP + L-Lysine + tRNA(Lys) <=> AMP + Diphosphate + L-Lysyl-tRNA (R03658, EC 6.1.1.6). Catalysed by lysyl-tRNA synthetase, class II: lysS (ECO26_3979), lysU (ECO26_5241).
* L-Methionine => L-Methionyl-tRNA. ATP + L-Methionine + tRNA(Met) <=> AMP + Diphosphate + L-Methionyl-tRNA (R03659, EC 6.1.1.10). Catalysed by methionyl-tRNA synthetase: metG (ECO26_3023).
* L-Methionyl-tRNA + 10-Formyltetrahydrofolate <=> Tetrahydrofolate + N-Formylmethionyl-tRNA (R03940, EC 2.1.2.9). Catalysed by methionyl-tRNA formyltransferase: fmt (ECO26_4389).
* L-Phenylalanine => L-Phenylalanyl-tRNA(Phe). ATP + L-Phenylalanine + tRNA(Phe) <=> AMP + Diphosphate + L-Phenylalanyl-tRNA(Phe) (R03660, EC 6.1.1.20). Catalysed by phenylalanyl-tRNA synthetase alpha chain: pheS (ECO26_2486); phenylalanyl-tRNA synthetase beta chain: pheT (ECO26_2485).
* L-Proline => L-Prolyl-tRNA(Pro). ATP + L-Proline + tRNA(Pro) <=> AMP + Diphosphate + L-Prolyl-tRNA(Pro) (R03661, EC 6.1.1.15). Catalysed by prolyl-tRNA synthetase: proS (ECO26_0199).
* L-Serine => L-Seryl-tRNA(Ser). ATP + L-Serine + tRNA(Ser) <=> AMP + Diphosphate + L-Seryl-tRNA(Ser) (R03662, EC 6.1.1.11). Catalysed by seryl-tRNA synthetase: serS (ECO26_1019).
* L-Threonine => L-Threonyl-tRNA(Thr). ATP + L-Threonine + tRNA(Thr) <=> AMP + Diphosphate + L-Threonyl-tRNA(Thr) (R03663, EC 6.1.1.3). Catalysed by threonyl-tRNA synthetase: thrS (ECO26_2491).
* L-Tryptophan => L-Tryptophanyl-tRNA(Trp). ATP + L-Tryptophan + tRNA(Trp) <=> AMP + Diphosphate + L-Tryptophanyl-tRNA(Trp) (R03664, EC 6.1.1.2). Catalysed by tryptophanyl-tRNA synthetase: trpS (ECO26_4472).
* L-Valine => L-Valyl-tRNA(Val). ATP + L-Valine + tRNA(Val) <=> AMP + Diphosphate + L-Valyl-tRNA(Val) (R03665, EC 6.1.1.9). Catalysed by valyl-tRNA synthetase: valS (ECO26_5428).
* L-Aspartate => L-Aspartyl-tRNA(Asp). tRNA(Asp) + L-Aspartate + ATP <=> L-Aspartyl-tRNA(Asp) + Diphosphate + AMP (R05577, EC 6.1.1.12). Catalysed by aspartyl-tRNA synthetase: aspS (ECO26_2718).
* L-Glutamate => L-Glutamyl-tRNA(Glu). tRNA(Glu) + L-Glutamate + ATP <=> L-Glutamyl-tRNA(Glu) + Diphosphate + AMP (R05578, EC 6.1.1.17). Catalysed by glutamyl-tRNA synthetase: gltX (ECO26_3456).
* L-Serine => L-Seryl-tRNA(Sec). ATP + L-Serine + tRNA(Sec) <=> AMP + Diphosphate + L-Seryl-tRNA(Sec) (R08218, EC 6.1.1.11). Catalysed by seryl-tRNA synthetase: serS.
* L-Seryl-tRNA(Sec) => L-Selenocysteinyl-tRNA(Sec). L-Seryl-tRNA(Sec) + Selenophosphoric acid <=> L-Selenocysteinyl-tRNA(Sec) + Orthophosphate (R08219, EC 2.9.1.1). Catalysed by L-seryl-tRNA(Ser) seleniumtransferase: selA (ECO26_5010).

[Other genes on the map]
* alaV (ECO26_tRNA002): tRNA-Ala [K14218]
* alaX (ECO26_tRNA051): tRNA-Ala [K14218]
* alaW (ECO26_tRNA052): tRNA-Ala [K14218]
* alaU (ECO26_tRNA075): tRNA-Ala [K14218]
* alaT (ECO26_tRNA077): tRNA-Ala [K14218]
* argU (ECO26_tRNA006): tRNA-Arg [K14219]
* argN1 (ECO26_tRNA023): tRNA-Arg [K14219]
* argO1 (ECO26_tRNA024): tRNA-Arg [K14219]
* argN2 (ECO26_tRNA026): tRNA-Arg [K14219]
* argO2 (ECO26_tRNA027): tRNA-Arg [K14219]
* argO3 (ECO26_tRNA030): tRNA-Arg [K14219]
* argO4 (ECO26_tRNA035): tRNA-Arg [K14219]
* argO5 (ECO26_tRNA036): tRNA-Arg [K14219]
* argN3 (ECO26_tRNA037): tRNA-Arg [K14219]
* argW (ECO26_tRNA050): tRNA-Arg [K14219]
* argO6 (ECO26_tRNA058): tRNA-Arg [K14219]
* argN4 (ECO26_tRNA059): tRNA-Arg [K14219]
* argQ (ECO26_tRNA061): tRNA-Arg [K14219]
* argZ (ECO26_tRNA062): tRNA-Arg [K14219]
* argY (ECO26_tRNA063): tRNA-Arg [K14219]
* argV (ECO26_tRNA064): tRNA-Arg [K14219]
* argX (ECO26_tRNA082): tRNA-Arg [K14219]
* asnT (ECO26_tRNA045): tRNA-Asn [K14220]
* asnW (ECO26_tRNA046): tRNA-Asn [K14220]
* asnU (ECO26_tRNA047): tRNA-Asn [K14220]
* asnV (ECO26_tRNA048): tRNA-Asn [K14220]
* aspU (ECO26_tRNA003): tRNA-Asp [K14221]
* aspV (ECO26_tRNA004): tRNA-Asp [K14221]
* aspT (ECO26_tRNA084): tRNA-Asp [K14221]
* cysT (ECO26_tRNA042): tRNA-Cys [K14222]
* glnX (ECO26_tRNA007): tRNA-Gln [K14223]
* glnV (ECO26_tRNA008): tRNA-Gln [K14223]
* glnW (ECO26_tRNA010): tRNA-Gln [K14223]
* glnU (ECO26_tRNA011): tRNA-Gln [K14223]
* gltW (ECO26_tRNA057): tRNA-Glu [K14224]
* gltU (ECO26_tRNA085): tRNA-Glu [K14224]
* gltT (ECO26_tRNA088): tRNA-Glu [K14224]
* gltV (ECO26_tRNA093): tRNA-Glu [K14224]
* glyW (ECO26_tRNA043): tRNA-Gly [K14225]
* glyU (ECO26_tRNA069): tRNA-Gly [K14225]
* glyT (ECO26_tRNA091): tRNA-Gly [K14225]
* glyV (ECO26_tRNA095): tRNA-Gly [K14225]
* glyX (ECO26_tRNA096): tRNA-Gly [K14225]
* glyY (ECO26_tRNA097): tRNA-Gly [K14225]
* hisR (ECO26_tRNA081): tRNA-His [K14226]
* ileV (ECO26_tRNA001): tRNA-Ile [K14227]
* ileU (ECO26_tRNA076): tRNA-Ile [K14227]
* ileT (ECO26_tRNA078): tRNA-Ile [K14227]
* leuW (ECO26_tRNA012): tRNA-Leu [K14228]
* leuZ (ECO26_tRNA041): tRNA-Leu [K14228]
* leuU (ECO26_tRNA073): tRNA-Leu [K14228]
* leuT (ECO26_tRNA080): tRNA-Leu [K14228]
* leuX (ECO26_tRNA098): tRNA-Leu [K14228]
* leuV (ECO26_tRNA099): tRNA-Leu [K14228]
* leuP (ECO26_tRNA100): tRNA-Leu [K14228]
* leuQ (ECO26_tRNA101): tRNA-Leu [K14228]
* lysT (ECO26_tRNA014): tRNA-Lys [K14229]
* lysW (ECO26_tRNA016): tRNA-Lys [K14229]
* lysY (ECO26_tRNA018): tRNA-Lys [K14229]
* lysZ (ECO26_tRNA019): tRNA-Lys [K14229]
* lysQ (ECO26_tRNA020): tRNA-Lys [K14229]
* lysV (ECO26_tRNA056): tRNA-Lys [K14229]
* metU (ECO26_tRNA009): tRNA-Met [K14230]
* metL (ECO26_tRNA013): tRNA-Met [K14230]
* ileZ1 (ECO26_tRNA022): tRNA-Ile [K14230]
* ileZ2 (ECO26_tRNA025): tRNA-Ile [K14230]
* ileZ3 (ECO26_tRNA029): tRNA-Ile [K14230]
* ileZ4 (ECO26_tRNA034): tRNA-Ile [K14230]
* ileZ5 (ECO26_tRNA038): tRNA-Ile [K14230]
* ileZ6 (ECO26_tRNA060): tRNA-Ile [K14230]
* metZ (ECO26_tRNA066): tRNA-Met [K14230]
* metW (ECO26_tRNA067): tRNA-Met [K14230]
* metV (ECO26_tRNA068): tRNA-Met [K14230]
* ileX (ECO26_tRNA071): tRNA-Ile [K14230]
* metY (ECO26_tRNA072): tRNA-Met [K14230]
* pheV (ECO26_tRNA070): tRNA-Phe [K14231]
* pheU (ECO26_tRNA094): tRNA-Phe [K14231]
* proL (ECO26_tRNA049): tRNA-Pro [K14232]
* proM (ECO26_tRNA079): tRNA-Pro [K14232]
* proK (ECO26_tRNA087): tRNA-Pro [K14232]
* serW (ECO26_tRNA021): tRNA-Ser [K14233]
* serX (ECO26_tRNA028): tRNA-Ser [K14233]
* serT (ECO26_tRNA031): tRNA-Ser [K14233]
* serU (ECO26_tRNA044): tRNA-Ser [K14233]
* serV (ECO26_tRNA065): tRNA-Ser [K14233]
* thrW (ECO26_tRNA005): tRNA-Thr [K14234]
* thrV (ECO26_tRNA074): tRNA-Thr [K14234]
* thrU (ECO26_tRNA089): tRNA-Thr [K14234]
* thrT (ECO26_tRNA092): tRNA-Thr [K14234]
* trpT (ECO26_tRNA083): tRNA-Trp [K14235]
* tyrV (ECO26_tRNA032): tRNA-Tyr [K14236]
* tyrT (ECO26_tRNA033): tRNA-Tyr [K14236]
* tyrU (ECO26_tRNA090): tRNA-Tyr [K14236]
* valT (ECO26_tRNA015): tRNA-Val [K14237]
* valZ (ECO26_tRNA017): tRNA-Val [K14237]
* valV (ECO26_tRNA039): tRNA-Val [K14237]
* valW (ECO26_tRNA040): tRNA-Val [K14237]
* valU (ECO26_tRNA053): tRNA-Val [K14237]
* valX (ECO26_tRNA054): tRNA-Val [K14237]
* valY (ECO26_tRNA055): tRNA-Val [K14237]
* serC (ECO26_tRNA086): tRNA-Sec [K14238]

[Compounds on the reference map, across all species]
L-Glutamate; Glycine; L-Alanine; L-Lysine; L-Aspartate; L-Arginine; L-Glutamine; L-Serine; L-Methionine; L-Tryptophan; L-Phenylalanine; L-Tyrosine; L-Cysteine; Tetrahydrofolate; L-Leucine; L-Histidine; L-Proline; L-Asparagine; L-Valine; L-Threonine; 10-Formyltetrahydrofolate; L-Isoleucine; L-Alanyl-tRNA; O-Phospho-L-serine; L-Lysyl-tRNA; L-Leucyl-tRNA; L-Arginyl-tRNA(Arg); Glutaminyl-tRNA; Glycyl-tRNA(Gly); L-Methionyl-tRNA; L-Seryl-tRNA(Ser); L-Valyl-tRNA(Val); L-Prolyl-tRNA(Pro); L-Tyrosyl-tRNA(Tyr); L-Aspartyl-tRNA(Asp); L-Glutamyl-tRNA(Glu); L-Histidyl-tRNA(His); L-Threonyl-tRNA(Thr); L-Cysteinyl-tRNA(Cys); L-Isoleucyl-tRNA(Ile); N-Formylmethionyl-tRNA; L-Asparaginyl-tRNA(Asn); L-Phenylalanyl-tRNA(Phe); L-Tryptophanyl-tRNA(Trp); L-Glutamyl-tRNA(Gln); L-Aspartyl-tRNA(Asn); L-Seryl-tRNA(Sec); L-Selenocysteinyl-tRNA(Sec); L-Pyrrolysine; O-Phosphoseryl-tRNA(Sec); O-Phosphoseryl-tRNA(Cys); L-Pyrrolysyl-tRNA(Pyl)

[Related pathways]
* Alanine, aspartate and glutamate metabolism; Glycine, serine and threonine metabolism; Cysteine and methionine metabolism; Valine, leucine and isoleucine biosynthesis; Lysine biosynthesis; Arginine and proline metabolism; Histidine metabolism; Tryptophan metabolism; Phenylalanine, tyrosine and tryptophan biosynthesis
